Glycerophospholipid metabolism in Loigolactobacillus coryniformis subsp. torquens DSM 20004 = KCTC 3535
Subsystem of 1423822.8 (Tjmoutinho/Lactobacillus), a genome-scale metabolic model of Loigolactobacillus coryniformis subsp. torquens DSM 20004 = KCTC 3535. It holds 8 reactions and 9 genes.
The model file names no subsystems; reactions are grouped by the subsystem or pathway that their identifiers have in BiGG, VMH, KEGG or MetaCyc, so a group may be only a fragment of its pathway.

1. ethanolamine ammonia-lyase (acetaldehyde-forming) (rxn00539_c), EC 4.3.1.7
   Aminoethanol -> NH3 + Acetaldehyde  (cytosol)
   Genes: 1423822_._8_._peg_._2501 or 1423822_._8_._peg_._2502 or 1423822_._8_._peg_._2469

2. sn-Glycerol-3-phosphate:oxygen 2-oxidoreductase (rxn00614_c), EC 1.1.3.21
   O2 + Glycerol-3-phosphate -> H2O2 + Glycerone-phosphate  (cytosol)
   Genes: 1423822_._8_._peg_._422

3. sn-Glycerol-3-phosphate:NADP+ 2-oxidoreductase (rxn00612_c), EC 1.1.1.94
   NADP + Glycerol-3-phosphate <-> NADPH + H+ + Glycerone-phosphate  (cytosol)
   Genes: 1423822_._8_._peg_._2220 or 1423822_._8_._peg_._2220

4. sn-Glycerol-3-phosphate:NAD+ 2-oxidoreductase (rxn00611_c), EC 1.1.1.8, 1.1.1.94
   NAD + Glycerol-3-phosphate <-> NADH + H+ + Glycerone-phosphate  (cytosol)
   Genes: 1423822_._8_._peg_._2220 or 1423822_._8_._peg_._2220

5. Acyl-CoA:glycerone-phosphate O-acyltransferase (rxn05919_c), EC 2.3.1.42
   Glycerone-phosphate + Acyl-CoA <-> CoA + Acylglycerone phosphate  (cytosol)
   Genes: 1423822_._8_._peg_._2028

6. CTP:ethanolamine-phosphate cytidylyltransferase (rxn01479_c), EC 2.7.7.14
   CTP + Phosphoethanolamine <-> PPi + CDPethanolamine  (cytosol)
   Genes: 1423822_._8_._peg_._1872

7. ATP:choline phosphotransferase (rxn00751_c), EC 2.7.1.32
   ATP + Choline <-> ADP + H+ + Phosphocholine  (cytosol)
   Genes: 1423822_._8_._peg_._1662

8. CTP:sn-glycerol-3-phosphate cytidylyltransferase (rxn00621_c), EC 2.7.7.39
   CTP + Glycerol-3-phosphate <-> PPi + CDPglycerol  (cytosol)
   Genes: 1423822_._8_._peg_._2871